Lactobacillus rhamnosus strain 390_LRHA (Tjmoutinho/Lactobacillus): Sphingolipid metabolism
Organism: Lacticaseibacillus rhamnosus
4 reactions and 3 genes.
The model file names no subsystems; reactions are grouped by the subsystem or pathway that their identifiers have in BiGG, VMH, KEGG or MetaCyc, so a group may be only a fragment of its pathway.

reaction | equation | compartment | EC | gene rule | PMID
beta-D-Galactosyl-1,4-beta-D-glucosylceramide galactohydrolase | H2O + LacCer <=> Galactose + Glucocerebroside | cytosol | 3.2.1.23 | 47715__SBML_DOTjSBML_DOT__peg_._938 | -
beta-D-Galactosyl-1,4-beta-D-glucosylceramide galactohydrolase | H2O + LacCer <=> beta D-Galactose + Glucocerebroside | cytosol | 3.2.1.23 | 47715__SBML_DOTjSBML_DOT__peg_._938 | -
Sphingomyelin cholinephosphohydrolase | H2O + Sphingomyelin <=> H+ + Ceramide + Phosphocholine | cytosol | 3.1.4.12 | 47715__SBML_DOTjSBML_DOT__peg_._3001 | -
Acylneuraminyl hydrolase | Neu5Ac + Cerebroside <=> H2O + GM4 | cytosol | 3.2.1.18 | 47715__SBML_DOTjSBML_DOT__peg_._1882 | -

Genes: 47715__SBML_DOTjSBML_DOT__peg_._938, 47715__SBML_DOTjSBML_DOT__peg_._3001, 47715__SBML_DOTjSBML_DOT__peg_._1882